fumigaclavine biosynthesis in Aspergillus fumigatus Af293
Subsystem of No description (dengxiao01/model_contorl), a genome-scale metabolic model of Aspergillus fumigatus Af293. It holds 4 reactions and 4 genes.
The model file names no subsystems; reactions are grouped by the subsystem or pathway that their identifiers have in BiGG, VMH, KEGG or MetaCyc, so a group may be only a fragment of its pathway.

1. mnxr113529, EC 1.5.1.44
   NADH + 6,8-dimethyl-6,7-didehydroergoline + H(+) <=> festuclavine + NAD(+)  (generic compartment 1)
   Genes: easG;fgaFS;AFUA_2G17970

2. mnxr118111, EC 1.3.1.100
   chanoclavine-I aldehyde + H(+) + NADPH <=> dihydrochanoclavine-I aldehyde + NADP(+)  (generic compartment 1)
   Genes: easA;fgaOx3;AFUA_2G17960

3. mnxr150774, EC 2.3.1.205
   fumigaclavine B + acetyl-CoA <=> fumigaclavine A + CoA  (generic compartment 1)
   Genes: easN;fgaAT;AFUA_2G18020

4. mnxr150776, EC 2.5.1.100
   fumigaclavine C + diphosphate <=> fumigaclavine A + dimethylallyl diphosphate  (generic compartment 1)
   Genes: easL;fgaPT1;AFUA_2G17990

Genes: easG;fgaFS;AFUA_2G17970, easA;fgaOx3;AFUA_2G17960, easN;fgaAT;AFUA_2G18020, easL;fgaPT1;AFUA_2G17990